AGORA2 Escherichia coli KTE85: Lysine metabolism
Organism: Escherichia coli KTE85
21 reactions and 27 genes.

1. Lysine biosynthesis AAA pathway 2/AcetylCoA to Lysine (ACCOALYS2)
   N2-Acetyl-L-aminoadipyl-delta-phosphate + NADPH -> N2-Acetyl-L-aminoadipate semialdehyde + NADP+ + phosphate  (cytosol)
   Genes: WGO_RS05245 or WP_000799949.1 or WP_001289157.1
   MetaNetX MNXR22677

2. N2-(D-1-carboxylethyl)-L-lysine:NADP+ oxidoreductase (L-lysine-forming) (CELYSOR)
   H2O + Lysopine + NADP+ <-> H+ + L-lysine + NADPH + Pyruvate  (cytosol)
   Genes: WGO_RS23690 or WP_001538366.1

3. Lysine 2,3-aminomutase (EC 5.4.3.2) (LYSAM)
   L-lysine <-> (3S)-3,6-Diaminohexanoate  (cytosol)
   Genes: WGO_RS00740
   MetaNetX MNXR3345

4. lysine decarboxylase (LYSDC), EC 4.1.1.18
   H+ + L-lysine -> 1,5-Diaminopentane + CO2  (cytosol)
   Genes: (WP_000671169.1 or WGO_RS25210 or WP_001295380.1 or WP_001540470.1) or WGO_RS01225 or WGO_RS17075
   MetaNetX MNXR3346

5. Cadaverine aminotranferase (DAPAT)
   1,5-Diaminopentane + 2-Oxoglutarate -> L-glutamate + H2O + H+ + Piperideine  (cytosol)

6. 5-aminopentanoate:2-oxoglutarate aminotransferase (APTNAT), EC 2.6.1.48
   5-Aminopentanoate + 2-Oxoglutarate <-> L-glutamate + 5-Oxopentanoate  (cytosol)
   MetaNetX MNXR30727

7. succinyldiaminopimelate transaminase (SDPTA), EC 2.6.1.17
   2-Oxoglutarate + N-Succinyl-LL-2,6-diaminoheptanedioate <-> L-glutamate + N-Succinyl-2-L-amino-6-oxoheptanedioate  (cytosol)
   Genes: 1169364.3.3596_8.peg
   MetaNetX MNXR32377

8. glutarate-semialdehyde:NAD+ oxidoreductase (OXPTNDH), EC 1.2.1.20
   H2O + NAD+ + 5-Oxopentanoate <-> Glutarate + 2 H+ + NADH  (cytosol)
   MetaNetX MNXR4009

9. glutaryl-CoA synthetase (GLCOAS), EC 6.2.1.6
   ATP + CoA + Glutarate -> ADP + glutaryl-CoA(5-) + phosphate  (cytosol)

10. Piperideine dehydrogenase (PPRDNDH), EC 1.5.1
   2 H2O + NAD+ + Piperideine -> 5-Aminopentanoate + H+ + NADH  (cytosol)

11. Lysine racemase (LYSR)
   L-lysine <-> D-lysine  (cytosol)
   Genes: WGO_RS02980 or WGO_RS11345

12. D-2,6-Diaminohexanoic acid 5,6-aminomutase (DAHAM)
   D-lysine <-> 2,5-Diaminohexanoate  (cytosol)
   Genes: WP_000045295.1

13. 4-hydroxy-tetrahydrodipicolinate synthase (4HTHDS)
   L-Aspartate 4-semialdehyde + Pyruvate <-> 4-hydroxy-tetrahydrodipicolinate + H2O + H+  (cytosol)
   Genes: 1169364.3.2651.peg or 1169364.3.4604.peg or 1169364.3.703.peg

14. 4-hydroxy-tetrahydrodipicolinate reductase (4HTHDR)
   4-hydroxy-tetrahydrodipicolinate + H+ + NADH <-> H2O + NAD+ + 2,3,4,5-Tetrahydrodipicolinate  (cytosol)
   Genes: 1169364.3.4922.peg

15. tetrahydrodipicolinate succinylase (THDPS), EC 2.3.1.117
   H2O + Succinyl-CoA + 2,3,4,5-Tetrahydrodipicolinate -> CoA + N-Succinyl-2-L-amino-6-oxoheptanedioate  (cytosol)
   Genes: 1169364.3.67.peg
   MetaNetX MNXR5036

16. N-acetyl-L,L-diaminopimelate deacetylase (DAPDA), EC 3.5.1.47
   H2O + N6-Acetyl-LL-2,6-diaminoheptanedioate <-> LL-2,6-Diaminoheptanedioate + Acetate  (cytosol)
   Genes: 1169364.3.4081_17.peg
   MetaNetX MNXR6536

17. diaminopimelate epimerase (DAPE), EC 5.1.1.7
   LL-2,6-Diaminoheptanedioate <-> meso-2,6-Diaminoheptanedioate  (cytosol)
   Genes: WP_001160645.1 or WGO_RS03265
   MetaNetX MNXR1432

18. diaminopimelate decarboxylase (DAPDC), EC 4.1.1.20
   meso-2,6-Diaminoheptanedioate + H+ -> CO2 + L-lysine  (cytosol)
   Genes: 1169364.3.2287_21.peg
   MetaNetX MNXR1430

19. HMR 6975 (HMR_6975), EC 2.1.1.43
   S-Adenosyl-L-methionine + Peptidyl-L-lysine -> Protein N6-Methyl-L-Lysine + S-Adenosyl-L-homocysteine  (cytosol)
   Genes: WGO_RS12105
   Rhea 51739; KEGG R03875

20. S-Adenosyl-L-Methionine:Cytochrome-C-L-Lysine N6-Methyltransferase (HMR_6976), EC 2.1.1.43
   Protein N6-Methyl-L-Lysine + S-Adenosyl-L-methionine -> Protein N6,N6-dimethyl-L-lysine + S-Adenosyl-L-homocysteine  (cytosol)
   Genes: WGO_RS12105
   Rhea 54199; KEGG R04866

21. succinyl-diaminopimelate desuccinylase (SDPDS), EC 3.5.1.18
   H2O + N-Succinyl-LL-2,6-diaminoheptanedioate -> LL-2,6-Diaminoheptanedioate + Succinate  (cytosol)
   Genes: 1169364.3.2644.peg
   MetaNetX MNXR4792